Yersinia pestis Pestoides F (ModelSEED/ProjectNotebooks): Pantothenate and CoA biosynthesis
Organism: Yersinia pestis Pestoides F
11 reactions and 9 genes.
The model file names no subsystems; reactions are grouped by the subsystem or pathway that their identifiers have in BiGG, VMH, KEGG or MetaCyc, so a group may be only a fragment of its pathway.

reaction | equation | compartment | EC | gene rule | PMID
rxn06023: CoA:apo-[acyl-carrier-protein] pantetheinephosphotransferase | apo-ACP + CoA ⇌ ACP + Adenosine 3-5-bisphosphate | cytosol | 2.7.8.-, 2.7.8.7 | peg_1613 | -
rxn12510: ATP:pantothenate 4'-phosphotransferase | PAN + ATP ⇌ 4-phosphopantothenate + ADP | cytosol | 2.7.1.33 | peg_3318 | -
rxn12512: (R)-4'-Phosphopantothenate:L-cysteine ligase | L-Cysteine + 4-phosphopantothenate + ATP → (R)-4'-Phosphopantothenoyl-L-cysteine + PPi + AMP | cytosol | 6.3.2.5, 6.3.2.51 | peg_3775 | -
rxn02341: N-[(R)-4'-Phosphopantothenoyl]-L-cysteine carboxy-lyase | (R)-4'-Phosphopantothenoyl-L-cysteine + H+ → CO2 + Phosphopantetheine | cytosol | 4.1.1.36 | peg_3775 | -
rxn02175: ATP:pantetheine-4'-phosphate adenylyltransferase | Phosphopantetheine + ATP ⇌ Dephospho-CoA + PPi | cytosol | 2.7.7.3 | peg_3770 | -
rxn00100: ATP:dephospho-CoA 3'-phosphotransferase | Dephospho-CoA + ATP → ADP + CoA | cytosol | 2.7.1.24 | peg_2897 | -
rxn09177: phosphopantothenate-cysteine ligase | L-Cysteine + 4-phosphopantothenate + CTP → (R)-4'-Phosphopantothenoyl-L-cysteine + PPi + CMP | cytosol | 6.3.2.5 | peg_3775 | -
rxn02186: 2,3-Dihydroxy-3-methylbutanoate:NADP+ oxidoreductase (isomerizing) | ALCTT + NADPH + H+ ⇌ 2,3-Dihydroxy-isovalerate + NADP | cytosol | 1.1.1.86 | peg_3435 | -
rxn00898: 2,3-Dihydroxy-3-methylbutanoate hydro-lyase | 2,3-Dihydroxy-isovalerate → 3-Methyl-2-oxobutanoate + H2O | cytosol | 4.2.1.9 | peg_3441 | -
rxn00912: 5,10-Methylenetetrahydrofolate:3-methyl-2-oxobutanoate | 5-10-Methylenetetrahydrofolate + 3-Methyl-2-oxobutanoate + H2O ⇌ Tetrahydrofolate + 2-Dehydropantoate | cytosol | 2.1.2.11 | peg_2923 | -
rxn01790: (R)-Pantoate:NADP+ 2-oxidoreductase | Pantoate + NADP ⇌ NADPH + H+ + 2-Dehydropantoate | cytosol | 1.1.1.169 | peg_3435 or peg_2786 | -

Genes: peg_1613, peg_2923, peg_3318, peg_3775, peg_2897, peg_3770, peg_3435, peg_3441, peg_2786